Cardiolipin Biosynthesis CL(i-12:0/i-12:0/15:0/18:0) (SMP0375865)

Organism: Homo sapiens
Category: Metabolite Pathway / Metabolic

Reactions among these elements:
1. Dihydroxyacetone phosphate + NADH => Glycerol 3-phosphate + NAD; enzyme: Glycerol-3-phosphate dehydrogenase [NAD(+)], cytoplasmic (GPD1)
2. Isododecanoyl-CoA + Glycerol 3-phosphate => Coenzyme A + LysoPA(i-12:0/0:0); enzyme: Glycerol-3-phosphate acyltransferase (GPAM)
3. LysoPA(i-12:0/0:0) + Isododecanoyl-CoA => PA(i-12:0/i-12:0) + Coenzyme A; enzyme: 1-Acyl-sn-glycerol-3-phosphate acyltransferase epsilon (AGPAT5)
4. Cytidine triphosphate + PA(i-12:0/i-12:0) => Pyrophosphate + CDP-DG(i-12:0/i-12:0); enzyme: Phosphatidate cytidylyltransferase 2 (CDS2)
5. CDP-DG(i-12:0/i-12:0) + Glycerol 3-phosphate => PGP(i-12:0/i-12:0) + Cytidine monophosphate; enzyme: CDP-diacylglycerol--glycerol-3-phosphate 3-phosphatidyltransferase, mitochondrial (PGS1)

Proteins:
Glycerol-3-phosphate dehydrogenase [NAD(+)], cytoplasmic (GPD1, P21695); 1-Acyl-sn-glycerol-3-phosphate acyltransferase epsilon (AGPAT5, Q9NUQ2); Phosphatidate cytidylyltransferase 2 (CDS2, O95674); CDP-diacylglycerol--glycerol-3-phosphate 3-phosphatidyltransferase, mitochondrial (PGS1, Q32NB8); Phosphatidylglycerophosphatase and protein-tyrosine phosphatase 1 (PTPMT1, Q8WUK0); Cardiolipin synthase (CRLS1, Q9UJA2); Glycerol-3-phosphate acyltransferase

Genes in the diagram:
GPAM

Metabolites:
CDP-DG(15:0/18:0); CDP-DG(i-12:0/i-12:0); Coenzyme A; Cytidine monophosphate; Cytidine triphosphate; Dihydroxyacetone phosphate; Glycerol 3-phosphate; Hydrogen Ion; Isododecanoyl-CoA; LysoPA(i-12:0/0:0); NAD; NADH; PA(i-12:0/i-12:0); PG(16:0/16:0); PGP(i-12:0/i-12:0); Phosphate; Pyrophosphate; Water

Description:
Cardiolipin (CL) is an important component of the inner mitochondrial membrane where it constitutes about 20% of the total lipid composition. It is essential for the optimal function of numerous enzymes that are involved in mitochondrial energy metabolism (Wikipedia). Cardiolipin biosynthesis occurs mainly in the mitochondria, but there also exists an alternative synthesis route for CDP-diacylglycerol that takes place in the endoplasmic reticulum. This second route may supplement this pathway. All membrane-localized enzymes are coloured dark green in the image. First, dihydroxyacetone phosphate (or glycerone phosphate) from glycolysis is used by the cytosolic enzyme glycerol-3-phosphate dehydrogenase [NAD(+)] to synthesize sn-glycerol 3-phosphate. Second, the mitochondrial outer membrane enzyme glycerol-3-phosphate acyltransferase esterifies an acyl-group to the sn-1 position of sn-glycerol 3-phosphate to form 1-acyl-sn-glycerol 3-phosphate (lysophosphatidic acid or LPA). Third, the enzyme 1-acyl-sn-glycerol-3-phosphate acyltransferase converts LPA into phosphatidic acid (PA or 1,2-diacyl-sn-glycerol 3-phosphate) by esterifying an acyl-group to the sn-2 position of the glycerol backbone. PA is then transferred to the inner mitochondrial membrane to continue cardiolipin synthesis. Fourth, magnesium-dependent phosphatidate cytidylyltransferase catalyzes the conversion of PA into CDP-diacylglycerol. Fifth, CDP-diacylglycerol--glycerol-3-phosphate 3-phosphatidyltransferase synthesizes phosphatidylglycerophosphate (PGP). Sixth, phosphatidylglycerophosphatase and protein-tyrosine phosphatase dephosphorylates PGP to form phosphatidylglycerol (PG). Last, cardiolipin synthase catalyzes the synthesis of cardiolipin by transferring a phosphatidyl group from a second CDP-diacylglycerol to PG. It requires a divalent metal cation cofactor.

References:
PMID 16678169, PMID 21173190, PMID 22409430, PMID 18238778, PMID 16460752, PMID 24549054, PMID 7772607, PMID 14702039, PMID 17974005